One subsystem of Path2Models BMID000000142615, a genome-scale metabolic model of Eubacterium rectale M104/1: 1 reaction and 2 genes.
The model assigns no subsystems; reactions are grouped by the KEGG pathway of their KEGG reaction, so a group may be only a fragment of its pathway. Arrows are two-way because the pipeline did not curate directions.

- H2O + cis-beta-D-glucosyl-2-hydroxycinnamate <-> cis-2-coumarate + D-glucopyranose in the intracellular. beta-D-Glucosyl-2-coumarinate glucohydrolase (EC 3.2.1.21), encoded by ERE_09520 or ERE_20710.

Genes: ERE_09520, ERE_20710

Subsystem: Phenylpropanoid biosynthesis